Metabolic pathways - Flavobacterium keumense (part 1 of 5)
KEGG pathway fke01100
Organism: Flavobacterium keumense (Prokaryotes > Bacteria > Bacteroidota > Flavobacterium)
The steps and any description are KEGG's general ones. This genome's genes are matched to them by orthology.
Only part of this genome's gene assignments is listed here.
Class: Pathway map

Fatty acid biosynthesis, elongation (module M00083, complete in this genome):
Step 1: Acetyl-[acyl-carrier protein] + Malonyl-[acyl-carrier protein] <=> Acetoacetyl-[acp]. Acetyl-[acyl-carrier protein] + Malonyl-[acyl-carrier protein] <=> Acetoacetyl-[acp] + CO2 + Acyl-carrier protein (R04355, EC 2.3.1.179). Catalysed by 3-oxoacyl-[acyl-carrier-protein] synthase II: fabF (MG292_03685).
Step 2: Acetoacetyl-[acp] <=> (3R)-3-Hydroxybutanoyl-[acyl-carrier protein]. (3R)-3-Hydroxybutanoyl-[acyl-carrier protein] + NADP+ <=> Acetoacetyl-[acp] + NADPH + H+ (R04533, EC 1.1.1.100). Catalysed by 3-oxoacyl-[acyl-carrier protein] reductase: fabG (MG292_08755).
Step 3: (3R)-3-Hydroxybutanoyl-[acyl-carrier protein] <=> But-2-enoyl-[acyl-carrier protein]. (3R)-3-Hydroxybutanoyl-[acyl-carrier protein] <=> But-2-enoyl-[acyl-carrier protein] + H2O (R04428, EC 4.2.1.59). Catalysed by UDP-3-O-[3-hydroxymyristoyl] N-acetylglucosamine deacetylase / 3-hydroxyacyl-[acyl-carrier-protein] dehydratase: MG292_08800.
Step 4: But-2-enoyl-[acyl-carrier protein] <=> Butyryl-[acp]. Butyryl-[acp] + NAD+ <=> But-2-enoyl-[acyl-carrier protein] + NADH + H+ (R04429, EC 1.3.1.9). Catalysed by enoyl-[acyl-carrier protein] reductase / trans-2-enoyl-CoA reductase (NAD+): MG292_09005; enoyl-[acyl-carrier protein] reductase II: MG292_06020.
Step 5: Butyryl-[acp] + Malonyl-[acyl-carrier protein] <=> 3-Oxohexanoyl-[acp]. Butyryl-[acp] + Malonyl-[acyl-carrier protein] <=> 3-Oxohexanoyl-[acp] + CO2 + Acyl-carrier protein (R04952, EC 2.3.1.179). Catalysed by 3-oxoacyl-[acyl-carrier-protein] synthase II: fabF.
Step 6: 3-Oxohexanoyl-[acp] <=> (3R)-3-Hydroxyhexanoyl-[acyl-carrier protein]. (3R)-3-Hydroxyhexanoyl-[acyl-carrier protein] + NADP+ <=> 3-Oxohexanoyl-[acp] + NADPH + H+ (R04953, EC 1.1.1.100). Catalysed by 3-oxoacyl-[acyl-carrier protein] reductase: fabG.
Step 7: (3R)-3-Hydroxyhexanoyl-[acyl-carrier protein] <=> trans-Hex-2-enoyl-[acp]. (3R)-3-Hydroxyhexanoyl-[acyl-carrier protein] <=> trans-Hex-2-enoyl-[acp] + H2O (R04954, EC 4.2.1.59). Catalysed by UDP-3-O-[3-hydroxymyristoyl] N-acetylglucosamine deacetylase / 3-hydroxyacyl-[acyl-carrier-protein] dehydratase: MG292_08800.
Step 8: trans-Hex-2-enoyl-[acp] <=> Hexanoyl-[acp]. Hexanoyl-[acp] + NAD+ <=> trans-Hex-2-enoyl-[acp] + NADH + H+ (R04955, EC 1.3.1.9). Catalysed by enoyl-[acyl-carrier protein] reductase / trans-2-enoyl-CoA reductase (NAD+): MG292_09005; enoyl-[acyl-carrier protein] reductase II: MG292_06020.
Step 9: Hexanoyl-[acp] + Malonyl-[acyl-carrier protein] <=> 3-Oxooctanoyl-[acp]. Hexanoyl-[acp] + Malonyl-[acyl-carrier protein] <=> 3-Oxooctanoyl-[acp] + CO2 + Acyl-carrier protein (R04957, EC 2.3.1.179). Catalysed by 3-oxoacyl-[acyl-carrier-protein] synthase II: fabF.
Step 10: 3-Oxooctanoyl-[acp] <=> (3R)-3-Hydroxyoctanoyl-[acyl-carrier protein]. (3R)-3-Hydroxyoctanoyl-[acyl-carrier protein] + NADP+ <=> 3-Oxooctanoyl-[acp] + NADPH + H+ (R04536, EC 1.1.1.100). Catalysed by 3-oxoacyl-[acyl-carrier protein] reductase: fabG.
Step 11: (3R)-3-Hydroxyoctanoyl-[acyl-carrier protein] <=> trans-Oct-2-enoyl-[acp]. (3R)-3-Hydroxyoctanoyl-[acyl-carrier protein] <=> trans-Oct-2-enoyl-[acp] + H2O (R04537, EC 4.2.1.59). Catalysed by UDP-3-O-[3-hydroxymyristoyl] N-acetylglucosamine deacetylase / 3-hydroxyacyl-[acyl-carrier-protein] dehydratase: MG292_08800.
Step 12: trans-Oct-2-enoyl-[acp] <=> Octanoyl-[acp]. Octanoyl-[acp] + NAD+ <=> trans-Oct-2-enoyl-[acp] + NADH + H+ (R04958, EC 1.3.1.9). Catalysed by enoyl-[acyl-carrier protein] reductase / trans-2-enoyl-CoA reductase (NAD+): MG292_09005; enoyl-[acyl-carrier protein] reductase II: MG292_06020.
Step 13: Octanoyl-[acp] + Malonyl-[acyl-carrier protein] <=> 3-Oxodecanoyl-[acp]. Octanoyl-[acp] + Malonyl-[acyl-carrier protein] <=> 3-Oxodecanoyl-[acp] + CO2 + Acyl-carrier protein (R04960, EC 2.3.1.179). Catalysed by 3-oxoacyl-[acyl-carrier-protein] synthase II: fabF.
Step 14: 3-Oxodecanoyl-[acp] <=> (3R)-3-Hydroxydecanoyl-[acyl-carrier protein]. (3R)-3-Hydroxydecanoyl-[acyl-carrier protein] + NADP+ <=> 3-Oxodecanoyl-[acp] + NADPH (R04534, EC 1.1.1.100). Catalysed by 3-oxoacyl-[acyl-carrier protein] reductase: fabG.
Step 15: (3R)-3-Hydroxydecanoyl-[acyl-carrier protein] <=> trans-Dec-2-enoyl-[acp]. (3R)-3-Hydroxydecanoyl-[acyl-carrier protein] <=> trans-Dec-2-enoyl-[acp] + H2O (R04535, EC 4.2.1.59). Catalysed by UDP-3-O-[3-hydroxymyristoyl] N-acetylglucosamine deacetylase / 3-hydroxyacyl-[acyl-carrier-protein] dehydratase: MG292_08800.
Step 16: trans-Dec-2-enoyl-[acp] <=> Decanoyl-[acp]. Decanoyl-[acp] + NAD+ <=> trans-Dec-2-enoyl-[acp] + NADH + H+ (R04961, EC 1.3.1.9). Catalysed by enoyl-[acyl-carrier protein] reductase / trans-2-enoyl-CoA reductase (NAD+): MG292_09005; enoyl-[acyl-carrier protein] reductase II: MG292_06020.
Step 17: Decanoyl-[acp] + Malonyl-[acyl-carrier protein] <=> 3-Oxododecanoyl-[acp]. Decanoyl-[acp] + Malonyl-[acyl-carrier protein] <=> 3-Oxododecanoyl-[acp] + CO2 + Acyl-carrier protein (R04963, EC 2.3.1.179). Catalysed by 3-oxoacyl-[acyl-carrier-protein] synthase II: fabF.
Step 18: 3-Oxododecanoyl-[acp] <=> (3R)-3-Hydroxydodecanoyl-[acyl-carrier protein]. (3R)-3-Hydroxydodecanoyl-[acyl-carrier protein] + NADP+ <=> 3-Oxododecanoyl-[acp] + NADPH + H+ (R04964, EC 1.1.1.100). Catalysed by 3-oxoacyl-[acyl-carrier protein] reductase: fabG.
Step 19: (3R)-3-Hydroxydodecanoyl-[acyl-carrier protein] <=> trans-Dodec-2-enoyl-[acp]. (3R)-3-Hydroxydodecanoyl-[acyl-carrier protein] <=> trans-Dodec-2-enoyl-[acp] + H2O (R04965, EC 4.2.1.59). Catalysed by UDP-3-O-[3-hydroxymyristoyl] N-acetylglucosamine deacetylase / 3-hydroxyacyl-[acyl-carrier-protein] dehydratase: MG292_08800.
Step 20: trans-Dodec-2-enoyl-[acp] <=> Dodecanoyl-[acyl-carrier protein]. Dodecanoyl-[acyl-carrier protein] + NAD+ <=> trans-Dodec-2-enoyl-[acp] + NADH + H+ (R04724, EC 1.3.1.9). Catalysed by enoyl-[acyl-carrier protein] reductase / trans-2-enoyl-CoA reductase (NAD+): MG292_09005; enoyl-[acyl-carrier protein] reductase II: MG292_06020.
Step 21: Dodecanoyl-[acyl-carrier protein] + Malonyl-[acyl-carrier protein] <=> 3-Oxotetradecanoyl-[acp]. Dodecanoyl-[acyl-carrier protein] + Malonyl-[acyl-carrier protein] <=> 3-Oxotetradecanoyl-[acp] + CO2 + Acyl-carrier protein (R04726, EC 2.3.1.179). Catalysed by 3-oxoacyl-[acyl-carrier-protein] synthase II: fabF.
Step 22: 3-Oxotetradecanoyl-[acp] <=> (3R)-3-Hydroxytetradecanoyl-[acyl-carrier protein]. (3R)-3-Hydroxytetradecanoyl-[acyl-carrier protein] + NADP+ <=> 3-Oxotetradecanoyl-[acp] + NADPH + H+ (R04566, EC 1.1.1.100). Catalysed by 3-oxoacyl-[acyl-carrier protein] reductase: fabG.
Step 23: (3R)-3-Hydroxytetradecanoyl-[acyl-carrier protein] <=> trans-Tetradec-2-enoyl-[acp]. (3R)-3-Hydroxytetradecanoyl-[acyl-carrier protein] <=> trans-Tetradec-2-enoyl-[acp] + H2O (R04568, EC 4.2.1.59). Catalysed by UDP-3-O-[3-hydroxymyristoyl] N-acetylglucosamine deacetylase / 3-hydroxyacyl-[acyl-carrier-protein] dehydratase: MG292_08800.
Step 24: trans-Tetradec-2-enoyl-[acp] <=> Tetradecanoyl-[acp]. Tetradecanoyl-[acp] + NAD+ <=> trans-Tetradec-2-enoyl-[acp] + NADH + H+ (R04966, EC 1.3.1.9). Catalysed by enoyl-[acyl-carrier protein] reductase / trans-2-enoyl-CoA reductase (NAD+): MG292_09005; enoyl-[acyl-carrier protein] reductase II: MG292_06020.
Step 25: Tetradecanoyl-[acp] + Malonyl-[acyl-carrier protein] <=> 3-Oxohexadecanoyl-[acp]. Tetradecanoyl-[acp] + Malonyl-[acyl-carrier protein] <=> 3-Oxohexadecanoyl-[acp] + CO2 + Acyl-carrier protein (R04968, EC 2.3.1.179). Catalysed by 3-oxoacyl-[acyl-carrier-protein] synthase II: fabF.
Step 26: 3-Oxohexadecanoyl-[acp] <=> (3R)-3-Hydroxypalmitoyl-[acyl-carrier protein]. (3R)-3-Hydroxypalmitoyl-[acyl-carrier protein] + NADP+ <=> 3-Oxohexadecanoyl-[acp] + NADPH + H+ (R04543, EC 1.1.1.100). Catalysed by 3-oxoacyl-[acyl-carrier protein] reductase: fabG.
Step 27: (3R)-3-Hydroxypalmitoyl-[acyl-carrier protein] <=> trans-Hexadec-2-enoyl-[acp]. (3R)-3-Hydroxypalmitoyl-[acyl-carrier protein] <=> trans-Hexadec-2-enoyl-[acp] + H2O (R04544, EC 4.2.1.59). Catalysed by UDP-3-O-[3-hydroxymyristoyl] N-acetylglucosamine deacetylase / 3-hydroxyacyl-[acyl-carrier-protein] dehydratase: MG292_08800.
Step 28: trans-Hexadec-2-enoyl-[acp] <=> Hexadecanoyl-[acp]. Hexadecanoyl-[acp] + NAD+ <=> trans-Hexadec-2-enoyl-[acp] + NADH + H+ (R04969, EC 1.3.1.9). Catalysed by enoyl-[acyl-carrier protein] reductase / trans-2-enoyl-CoA reductase (NAD+): MG292_09005; enoyl-[acyl-carrier protein] reductase II: MG292_06020.

Valine/isoleucine biosynthesis, pyruvate => valine / 2-oxobutanoate => isoleucine (module M00019, complete in this genome):
Step 1: Pyruvate <=> (S)-2-Acetolactate. (S)-2-Acetolactate + CO2 <=> 2 Pyruvate (R00226, EC 2.2.1.6). Catalysed by acetolactate synthase I/II/III large subunit: ilvB (MG292_08525); acetolactate synthase I/III small subunit: ilvN (MG292_08530).
Step 2: (S)-2-Acetolactate <=> 3-Hydroxy-3-methyl-2-oxobutanoic acid (R05071, EC 1.1.1.86). Catalysed by ketol-acid reductoisomerase: ilvC (MG292_08535).
Step 3: 3-Hydroxy-3-methyl-2-oxobutanoic acid => (R)-2,3-Dihydroxy-3-methylbutanoate. (R)-2,3-Dihydroxy-3-methylbutanoate + NADP+ <=> 3-Hydroxy-3-methyl-2-oxobutanoic acid + NADPH + H+ (R04440, EC 1.1.1.86). Catalysed by ketol-acid reductoisomerase: ilvC.
Alternative to steps 2-3: (S)-2-Acetolactate => (R)-2,3-Dihydroxy-3-methylbutanoate. (R)-2,3-Dihydroxy-3-methylbutanoate + NADP+ <=> (S)-2-Acetolactate + NADPH + H+ (R04439, EC 1.1.1.86). Catalysed by ketol-acid reductoisomerase: ilvC.
Step 4: (R)-2,3-Dihydroxy-3-methylbutanoate <=> 3-Methyl-2-oxobutanoic acid. (R)-2,3-Dihydroxy-3-methylbutanoate <=> 3-Methyl-2-oxobutanoic acid + H2O (R04441, EC 4.2.1.9). Catalysed by dihydroxy-acid dehydratase: ilvD (MG292_08520).
Step 5: 3-Methyl-2-oxobutanoic acid <=> L-Valine. L-Valine + 2-Oxoglutarate <=> 3-Methyl-2-oxobutanoic acid + L-Glutamate (R01214, EC 2.6.1.42). Catalysed by branched-chain amino acid aminotransferase: MG292_10290, MG292_10710.
Step 6: New starting compound: 2-Oxobutanoate <=> (S)-2-Aceto-2-hydroxybutanoate. Pyruvate + 2-Oxobutanoate <=> (S)-2-Aceto-2-hydroxybutanoate + CO2 (R08648, EC 2.2.1.6). Catalysed by acetolactate synthase I/II/III large subunit: ilvB; acetolactate synthase I/III small subunit: ilvN.
Step 7: (S)-2-Aceto-2-hydroxybutanoate <=> (R)-3-Hydroxy-3-methyl-2-oxopentanoate (R05069, EC 1.1.1.86). Catalysed by ketol-acid reductoisomerase: ilvC.
Step 8: (R)-3-Hydroxy-3-methyl-2-oxopentanoate => (R)-2,3-Dihydroxy-3-methylpentanoate. (R)-2,3-Dihydroxy-3-methylpentanoate + NADP+ <=> (R)-3-Hydroxy-3-methyl-2-oxopentanoate + NADPH + H+ (R05068, EC 1.1.1.86). Catalysed by ketol-acid reductoisomerase: ilvC.
Step 9: (R)-2,3-Dihydroxy-3-methylpentanoate <=> (S)-3-Methyl-2-oxopentanoic acid. (R)-2,3-Dihydroxy-3-methylpentanoate <=> (S)-3-Methyl-2-oxopentanoic acid + H2O (R05070, EC 4.2.1.9). Catalysed by dihydroxy-acid dehydratase: ilvD.
Step 10: (S)-3-Methyl-2-oxopentanoic acid <=> L-Isoleucine. L-Isoleucine + 2-Oxoglutarate <=> (S)-3-Methyl-2-oxopentanoic acid + L-Glutamate (R02199, EC 2.6.1.42). Catalysed by branched-chain amino acid aminotransferase: MG292_10290, MG292_10710.

De novo purine biosynthesis, PRPP + glutamine => IMP (module M00048, complete in this genome):
Step 1: 5-Phospho-alpha-D-ribose 1-diphosphate + L-Glutamine <=> 5-Phosphoribosylamine. 5-Phosphoribosylamine + Diphosphate + L-Glutamate <=> L-Glutamine + 5-Phospho-alpha-D-ribose 1-diphosphate + H2O (R01072, EC 2.4.2.14). Catalysed by amidophosphoribosyltransferase: MG292_03710.
Step 2: 5-Phosphoribosylamine <=> 5'-Phosphoribosylglycinamide. ATP + 5-Phosphoribosylamine + Glycine <=> ADP + Orthophosphate + 5'-Phosphoribosylglycinamide (R04144, EC 6.3.4.13). Catalysed by phosphoribosylamine---glycine ligase: purD (MG292_02975).
Step 3: 5'-Phosphoribosylglycinamide <=> 5'-Phosphoribosyl-N-formylglycinamide. 10-Formyltetrahydrofolate + 5'-Phosphoribosylglycinamide <=> Tetrahydrofolate + 5'-Phosphoribosyl-N-formylglycinamide (R04325, EC 2.1.2.2). Catalysed by phosphoribosylglycinamide formyltransferase 1: MG292_03695.
Step 4: 5'-Phosphoribosyl-N-formylglycinamide <=> 2-(Formamido)-N1-(5'-phosphoribosyl)acetamidine. ATP + 5'-Phosphoribosyl-N-formylglycinamide + L-Glutamine + H2O <=> ADP + Orthophosphate + 2-(Formamido)-N1-(5'-phosphoribosyl)acetamidine + L-Glutamate (R04463, EC 6.3.5.3). Catalysed by phosphoribosylformylglycinamidine synthase: purL (MG292_10200).
Step 5: 2-(Formamido)-N1-(5'-phosphoribosyl)acetamidine <=> Aminoimidazole ribotide. ATP + 2-(Formamido)-N1-(5'-phosphoribosyl)acetamidine <=> ADP + Orthophosphate + Aminoimidazole ribotide (R04208, EC 6.3.3.1). Catalysed by phosphoribosylformylglycinamidine cyclo-ligase: MG292_05920.
Step 6: Aminoimidazole ribotide <=> 5-Carboxyamino-1-(5-phospho-D-ribosyl)imidazole. ATP + Aminoimidazole ribotide + HCO3- <=> ADP + Orthophosphate + 5-Carboxyamino-1-(5-phospho-D-ribosyl)imidazole (R07404, EC 6.3.4.18). Catalysed by 5-(carboxyamino)imidazole ribonucleotide synthase: MG292_05305.
Step 7: 5-Carboxyamino-1-(5-phospho-D-ribosyl)imidazole <=> 1-(5-Phospho-D-ribosyl)-5-amino-4-imidazolecarboxylate (R07405, EC 5.4.99.18). Catalysed by 5-(carboxyamino)imidazole ribonucleotide mutase: purE (MG292_05300).
Step 8: 1-(5-Phospho-D-ribosyl)-5-amino-4-imidazolecarboxylate <=> 1-(5'-Phosphoribosyl)-5-amino-4-(N-succinocarboxamide)-imidazole. ATP + 1-(5-Phospho-D-ribosyl)-5-amino-4-imidazolecarboxylate + L-Aspartate <=> ADP + Orthophosphate + 1-(5'-Phosphoribosyl)-5-amino-4-(N-succinocarboxamide)-imidazole (R04591, EC 6.3.2.6). Catalysed by phosphoribosylaminoimidazole-succinocarboxamide synthase: MG292_08015.
Step 9: 1-(5'-Phosphoribosyl)-5-amino-4-(N-succinocarboxamide)-imidazole <=> 1-(5'-Phosphoribosyl)-5-amino-4-imidazolecarboxamide. 1-(5'-Phosphoribosyl)-5-amino-4-(N-succinocarboxamide)-imidazole <=> Fumarate + 1-(5'-Phosphoribosyl)-5-amino-4-imidazolecarboxamide (R04559, EC 4.3.2.2). Catalysed by adenylosuccinate lyase: purB (MG292_06400).
Step 10: 1-(5'-Phosphoribosyl)-5-amino-4-imidazolecarboxamide <=> 1-(5'-Phosphoribosyl)-5-formamido-4-imidazolecarboxamide. 10-Formyltetrahydrofolate + 1-(5'-Phosphoribosyl)-5-amino-4-imidazolecarboxamide <=> Tetrahydrofolate + 1-(5'-Phosphoribosyl)-5-formamido-4-imidazolecarboxamide (R04560, EC 2.1.2.3). Catalysed by phosphoribosylaminoimidazolecarboxamide formyltransferase / IMP cyclohydrolase: purH (MG292_04740).
Step 11: 1-(5'-Phosphoribosyl)-5-formamido-4-imidazolecarboxamide <=> IMP. IMP + H2O <=> 1-(5'-Phosphoribosyl)-5-formamido-4-imidazolecarboxamide (R01127, EC 3.5.4.10). Catalysed by phosphoribosylaminoimidazolecarboxamide formyltransferase / IMP cyclohydrolase: purH.

Heme biosynthesis, plants and bacteria, glutamate => heme (module M00121, complete in this genome):
Step 1: L-Glutamate <=> L-Glutamyl-tRNA(Glu). tRNA(Glu) + L-Glutamate + ATP <=> L-Glutamyl-tRNA(Glu) + Diphosphate + AMP (R05578, EC 6.1.1.17). Catalysed by glutamyl-tRNA synthetase: gltX (MG292_02890).
Step 2: L-Glutamyl-tRNA(Glu) <=> (S)-4-Amino-5-oxopentanoate. L-Glutamyl-tRNA(Glu) + NADPH + H+ <=> (S)-4-Amino-5-oxopentanoate + tRNA(Glu) + NADP+ (R04109, EC 1.2.1.70). Catalysed by glutamyl-tRNA reductase: hemA (MG292_03300).
Step 3: (S)-4-Amino-5-oxopentanoate <=> 5-Aminolevulinate. 5-Aminolevulinate <=> (S)-4-Amino-5-oxopentanoate (R02272, EC 5.4.3.8). Catalysed by glutamate-1-semialdehyde 2,1-aminomutase: hemL (MG292_00295).
Step 4: 5-Aminolevulinate <=> Porphobilinogen. 2 5-Aminolevulinate <=> Porphobilinogen + 2 H2O (R00036, EC 4.2.1.24). Catalysed by porphobilinogen synthase: hemB (MG292_03335).
Step 5: Porphobilinogen <=> Hydroxymethylbilane. 4 Porphobilinogen + H2O <=> Hydroxymethylbilane + 4 Ammonia (R00084, EC 2.5.1.61). Catalysed by hydroxymethylbilane synthase: hemC (MG292_03305).
Step 6: Hydroxymethylbilane <=> Uroporphyrinogen III. Hydroxymethylbilane <=> Uroporphyrinogen III + H2O (R03165, EC 4.2.1.75). Catalysed by uroporphyrinogen-III synthase: MG292_01910.
Step 7: Uroporphyrinogen III <=> Coproporphyrinogen III. Uroporphyrinogen III <=> Coproporphyrinogen III + 4 CO2 (R03197, EC 4.1.1.37). Catalysed by uroporphyrinogen decarboxylase: hemE (MG292_03320).
Step 8: Coproporphyrinogen III <=> Protoporphyrinogen IX. Coproporphyrinogen III + Oxygen <=> Protoporphyrinogen IX + 2 CO2 + 2 H2O (R03220, EC 1.3.3.3). Catalysed by coproporphyrinogen III oxidase: hemF (MG292_03325). Alternatively: Coproporphyrinogen III + 2 S-Adenosyl-L-methionine <=> Protoporphyrinogen IX + 2 CO2 + 2 L-Methionine + 2 5'-Deoxyadenosine (R06895, EC 1.3.98.3). Catalysed by oxygen-independent coproporphyrinogen III oxidase: hemN (MG292_07460).
Step 9: Protoporphyrinogen IX <=> Protoporphyrin. Protoporphyrinogen IX + 3 Acceptor <=> Protoporphyrin + 3 Reduced acceptor (R12605, EC 1.3.99.-). Catalysed by protoporphyrinogen IX oxidase: MG292_03285.
Step 10: Protoporphyrin <=> Heme. Protoporphyrin + Fe2+ <=> Heme + 2 H+ (R00310, EC 4.98.1.1). Catalysed by protoporphyrin/coproporphyrin ferrochelatase: hemH (MG292_03290).

Histidine biosynthesis, PRPP => histidine (module M00026, complete in this genome):
Step 1: 5-Phospho-alpha-D-ribose 1-diphosphate <=> 1-(5-Phospho-D-ribosyl)-ATP. 1-(5-Phospho-D-ribosyl)-ATP + Diphosphate <=> ATP + 5-Phospho-alpha-D-ribose 1-diphosphate (R01071, EC 2.4.2.17). Catalysed by ATP phosphoribosyltransferase: hisG (MG292_08685).
Step 2: 1-(5-Phospho-D-ribosyl)-ATP <=> Phosphoribosyl-AMP. 1-(5-Phospho-D-ribosyl)-ATP + H2O <=> Phosphoribosyl-AMP + Diphosphate (R04035, EC 3.6.1.31). Catalysed by phosphoribosyl-AMP cyclohydrolase / phosphoribosyl-ATP pyrophosphohydrolase: hisIE (MG292_08645).
Step 3: Phosphoribosyl-AMP <=> 5-(5-Phospho-D-ribosylaminoformimino)-1-(5-phosphoribosyl)-imidazole-4-carboxamide. Phosphoribosyl-AMP + H2O <=> 5-(5-Phospho-D-ribosylaminoformimino)-1-(5-phosphoribosyl)-imidazole-4-carboxamide (R04037, EC 3.5.4.19). Catalysed by phosphoribosyl-AMP cyclohydrolase / phosphoribosyl-ATP pyrophosphohydrolase: hisIE.
Step 4: 5-(5-Phospho-D-ribosylaminoformimino)-1-(5-phosphoribosyl)-imidazole-4-carboxamide <=> N-(5'-Phospho-D-1'-ribulosylformimino)-5-amino-1-(5''-phospho-D-ribosyl)-4-imidazolecarboxamide (R04640, EC 5.3.1.16). Catalysed by phosphoribosylformimino-5-aminoimidazole carboxamide ribotide isomerase: hisA (MG292_08655).
Step 5: N-(5'-Phospho-D-1'-ribulosylformimino)-5-amino-1-(5''-phospho-D-ribosyl)-4-imidazolecarboxamide <=> D-erythro-1-(Imidazol-4-yl)glycerol 3-phosphate. N-(5'-Phospho-D-1'-ribulosylformimino)-5-amino-1-(5''-phospho-D-ribosyl)-4-imidazolecarboxamide + L-Glutamine <=> D-erythro-1-(Imidazol-4-yl)glycerol 3-phosphate + 1-(5'-Phosphoribosyl)-5-amino-4-imidazolecarboxamide + L-Glutamate (R04558, EC 4.3.2.10). Catalysed by imidazole glycerol-phosphate synthase subunit HisF: MG292_05640, hisF (MG292_08650); imidazole glycerol-phosphate synthase subunit HisH: hisH (MG292_05635), hisH (MG292_08660).
Step 6: D-erythro-1-(Imidazol-4-yl)glycerol 3-phosphate <=> 3-(Imidazol-4-yl)-2-oxopropyl phosphate. D-erythro-1-(Imidazol-4-yl)glycerol 3-phosphate <=> 3-(Imidazol-4-yl)-2-oxopropyl phosphate + H2O (R03457, EC 4.2.1.19). Catalysed by imidazoleglycerol-phosphate dehydratase / histidinol-phosphatase: hisB (MG292_08665).
Step 7: 3-(Imidazol-4-yl)-2-oxopropyl phosphate <=> L-Histidinol phosphate. L-Histidinol phosphate + 2-Oxoglutarate <=> 3-(Imidazol-4-yl)-2-oxopropyl phosphate + L-Glutamate (R03243, EC 2.6.1.9). Catalysed by histidinol-phosphate aminotransferase: hisC (MG292_08675).
Step 8: L-Histidinol phosphate <=> L-Histidinol. L-Histidinol phosphate + H2O <=> L-Histidinol + Orthophosphate (R03013, EC 3.1.3.15). Catalysed by imidazoleglycerol-phosphate dehydratase / histidinol-phosphatase: hisB.
Step 9: L-Histidinol <=> L-Histidinal. L-Histidinol + NAD+ <=> L-Histidinal + NADH + H+ (R03012, EC 1.1.1.23). Catalysed by histidinol dehydrogenase: hisD (MG292_08680).
Step 10: L-Histidinal <=> L-Histidine. L-Histidinal + H2O + NAD+ <=> L-Histidine + NADH + H+ (R01163, EC 1.1.1.23). Catalysed by histidinol dehydrogenase: hisD.

Lysine biosynthesis, DAP aminotransferase pathway, aspartate => lysine (module M00527, complete in this genome):
Step 1: L-Aspartate <=> 4-Phospho-L-aspartate. ATP + L-Aspartate <=> ADP + 4-Phospho-L-aspartate (R00480, EC 2.7.2.4). Catalysed by aspartate kinase: MG292_01660; bifunctional aspartokinase / homoserine dehydrogenase 1: thrA (MG292_04855), thrA (MG292_08070).
Step 2: 4-Phospho-L-aspartate <=> L-Aspartate 4-semialdehyde. L-Aspartate 4-semialdehyde + Orthophosphate + NADP+ <=> 4-Phospho-L-aspartate + NADPH + H+ (R02291, EC 1.2.1.11). Catalysed by aspartate-semialdehyde dehydrogenase: MG292_04300.
Step 3: L-Aspartate 4-semialdehyde <=> (2S,4S)-4-Hydroxy-2,3,4,5-tetrahydrodipicolinate. L-Aspartate 4-semialdehyde + Pyruvate <=> (2S,4S)-4-Hydroxy-2,3,4,5-tetrahydrodipicolinate + H2O (R10147, EC 4.3.3.7). Catalysed by 4-hydroxy-tetrahydrodipicolinate synthase: dapA (MG292_09035).
Step 4: (2S,4S)-4-Hydroxy-2,3,4,5-tetrahydrodipicolinate <=> 2,3,4,5-Tetrahydrodipicolinate. 2,3,4,5-Tetrahydrodipicolinate + NAD+ + H2O <=> (2S,4S)-4-Hydroxy-2,3,4,5-tetrahydrodipicolinate + NADH + H+ (R04198, EC 1.17.1.8). Catalysed by 4-hydroxy-tetrahydrodipicolinate reductase: dapB (MG292_10915). Alternatively: 2,3,4,5-Tetrahydrodipicolinate + NADP+ + H2O <=> (2S,4S)-4-Hydroxy-2,3,4,5-tetrahydrodipicolinate + NADPH + H+ (R04199, EC 1.17.1.8). Catalysed by 4-hydroxy-tetrahydrodipicolinate reductase: dapB.
Step 5: 2,3,4,5-Tetrahydrodipicolinate <=> LL-2,6-Diaminoheptanedioate. LL-2,6-Diaminoheptanedioate + 2-Oxoglutarate <=> 2,3,4,5-Tetrahydrodipicolinate + L-Glutamate + H2O (R07613, EC 2.6.1.83). Catalysed by LL-diaminopimelate aminotransferase: MG292_04955.
Step 6: LL-2,6-Diaminoheptanedioate <=> meso-2,6-Diaminoheptanedioate (R02735, EC 5.1.1.7). Catalysed by diaminopimelate epimerase: dapF (MG292_00065).
Step 7: meso-2,6-Diaminoheptanedioate <=> L-Lysine. meso-2,6-Diaminoheptanedioate <=> L-Lysine + CO2 (R00451, EC 4.1.1.20). Catalysed by diaminopimelate decarboxylase: lysA (MG292_06435).

Deoxyribonucleotide biosynthesis, ADP/GDP/CDP/UDP => dATP/dGTP/dCTP/dUTP (module M00053, complete in this genome):
Step 1: ADP <=> dADP. dADP + Thioredoxin disulfide + H2O <=> Thioredoxin + ADP (R02017, EC 1.17.4.1). Catalysed by ribonucleoside-diphosphate reductase alpha chain: MG292_01610; ribonucleoside-diphosphate reductase beta chain: MG292_01615.
Step 2: dADP <=> dATP. ATP + dADP <=> ADP + dATP (R01137, EC 2.7.4.6). Catalysed by nucleoside-diphosphate kinase: MG292_07195.
Step 3: New starting compound: GDP <=> dGDP. dGDP + Thioredoxin disulfide + H2O <=> GDP + Thioredoxin (R02019, EC 1.17.4.1). Catalysed by ribonucleoside-diphosphate reductase alpha chain: MG292_01610; ribonucleoside-diphosphate reductase beta chain: MG292_01615.
Step 4: dGDP <=> dGTP. ATP + dGDP <=> ADP + dGTP (R01857, EC 2.7.4.6). Catalysed by nucleoside-diphosphate kinase: MG292_07195.
Step 5: New starting compound: CDP <=> dCDP. dCDP + Thioredoxin disulfide + H2O <=> Thioredoxin + CDP (R02024, EC 1.17.4.1). Catalysed by ribonucleoside-diphosphate reductase alpha chain: MG292_01610; ribonucleoside-diphosphate reductase beta chain: MG292_01615.
Step 6: dCDP <=> dCTP. ATP + dCDP <=> ADP + dCTP (R02326, EC 2.7.4.6). Catalysed by nucleoside-diphosphate kinase: MG292_07195.
Step 7: New starting compound: UDP <=> dUDP. dUDP + Thioredoxin disulfide + H2O <=> Thioredoxin + UDP (R02018, EC 1.17.4.1). Catalysed by ribonucleoside-diphosphate reductase alpha chain: MG292_01610; ribonucleoside-diphosphate reductase beta chain: MG292_01615.
Step 8: dUDP <=> dUTP. ATP + dUDP <=> ADP + dUTP (R02331, EC 2.7.4.6). Catalysed by nucleoside-diphosphate kinase: MG292_07195.

Citrate cycle, first carbon oxidation, oxaloacetate => 2-oxoglutarate (module M00010, complete in this genome):
Step 1: Oxaloacetate + Acetyl-CoA <=> Citrate. Citrate + CoA <=> Acetyl-CoA + H2O + Oxaloacetate (R00351, EC 2.3.3.1). Catalysed by citrate synthase: MG292_05545.
Step 2: Citrate <=> Isocitrate. Citrate <=> cis-Aconitate + H2O (R01325, EC 4.2.1.3). Catalysed by aconitate hydratase 2 / 2-methylisocitrate dehydratase: MG292_00095. Then: Isocitrate <=> cis-Aconitate + H2O (R01900, EC 4.2.1.3). Catalysed by aconitate hydratase 2 / 2-methylisocitrate dehydratase: MG292_00095. Alternatively: Citrate <=> Isocitrate (R01324, EC 4.2.1.3). Catalysed by aconitate hydratase 2 / 2-methylisocitrate dehydratase: MG292_00095.
Step 3: Isocitrate <=> 2-Oxoglutarate. Isocitrate + NADP+ <=> Oxalosuccinate + NADPH + H+ (R01899, EC 1.1.1.42). Catalysed by isocitrate dehydrogenase: MG292_10445. Then: Oxalosuccinate <=> 2-Oxoglutarate + CO2 (R00268, EC 1.1.1.42). Catalysed by isocitrate dehydrogenase: MG292_10445. Alternatively: Isocitrate + NADP+ <=> 2-Oxoglutarate + CO2 + NADPH + H+ (R00267, EC 1.1.1.42). Catalysed by isocitrate dehydrogenase: MG292_10445.

Tryptophan biosynthesis, chorismate => tryptophan (module M00023, complete in this genome):
Step 1: Chorismate <=> Anthranilate. Chorismate + Ammonia <=> Anthranilate + Pyruvate + H2O (R00985, EC 4.1.3.27). Catalysed by anthranilate synthase component I: MG292_07675; anthranilate synthase component II: MG292_07670. Alternatively: Chorismate + L-Glutamine <=> Anthranilate + Pyruvate + L-Glutamate (R00986, EC 4.1.3.27). Catalysed by anthranilate synthase component I: MG292_07675; anthranilate synthase component II: MG292_07670.
Step 2: Anthranilate <=> N-(5-Phospho-D-ribosyl)anthranilate. N-(5-Phospho-D-ribosyl)anthranilate + Diphosphate <=> Anthranilate + 5-Phospho-alpha-D-ribose 1-diphosphate (R01073, EC 2.4.2.18). Catalysed by anthranilate phosphoribosyltransferase: trpD (MG292_07665).
Step 3: N-(5-Phospho-D-ribosyl)anthranilate <=> 1-(2-Carboxyphenylamino)-1-deoxy-D-ribulose 5-phosphate (R03509, EC 5.3.1.24). Catalysed by phosphoribosylanthranilate isomerase: MG292_07655.
Step 4: 1-(2-Carboxyphenylamino)-1-deoxy-D-ribulose 5-phosphate <=> Indoleglycerol phosphate. 1-(2-Carboxyphenylamino)-1-deoxy-D-ribulose 5-phosphate <=> Indoleglycerol phosphate + CO2 + H2O (R03508, EC 4.1.1.48). Catalysed by indole-3-glycerol phosphate synthase: trpC (MG292_07660).
Step 5: Indoleglycerol phosphate <=> L-Tryptophan. L-Serine + Indoleglycerol phosphate <=> L-Tryptophan + D-Glyceraldehyde 3-phosphate + H2O (R02722, EC 4.2.1.20). Catalysed by tryptophan synthase alpha chain: trpA (MG292_07640); tryptophan synthase beta chain: trpB (MG292_07650).

Citrate cycle, second carbon oxidation, 2-oxoglutarate => oxaloacetate (module M00011, complete in this genome):
Step 1: 2-Oxoglutarate + Enzyme N6-(lipoyl)lysine => [Dihydrolipoyllysine-residue succinyltransferase] S-succinyldihydrolipoyllysine. 2-Oxoglutarate + Thiamin diphosphate <=> 3-Carboxy-1-hydroxypropyl-ThPP + CO2 (R00621, EC 1.2.4.2). Catalysed by 2-oxoglutarate dehydrogenase E1 component: MG292_04190. Then: 3-Carboxy-1-hydroxypropyl-ThPP + Enzyme N6-(lipoyl)lysine <=> [Dihydrolipoyllysine-residue succinyltransferase] S-succinyldihydrolipoyllysine + Thiamin diphosphate (R03316, EC 1.2.4.2). Catalysed by 2-oxoglutarate dehydrogenase E1 component: MG292_04190. Alternatively: 2-Oxoglutarate + Enzyme N6-(lipoyl)lysine <=> [Dihydrolipoyllysine-residue succinyltransferase] S-succinyldihydrolipoyllysine + CO2 (R01700, EC 1.2.4.2). Catalysed by 2-oxoglutarate dehydrogenase E1 component: MG292_04190.
Step 2: [Dihydrolipoyllysine-residue succinyltransferase] S-succinyldihydrolipoyllysine => Succinyl-CoA + Enzyme N6-(dihydrolipoyl)lysine. Succinyl-CoA + Enzyme N6-(dihydrolipoyl)lysine <=> CoA + [Dihydrolipoyllysine-residue succinyltransferase] S-succinyldihydrolipoyllysine (R02570, EC 2.3.1.61). Catalysed by 2-oxoglutarate dehydrogenase E2 component (dihydrolipoamide succinyltransferase): odhB (MG292_04200), MG292_07140.
Step 3: Enzyme N6-(dihydrolipoyl)lysine <=> Enzyme N6-(lipoyl)lysine. Enzyme N6-(dihydrolipoyl)lysine + NAD+ <=> Enzyme N6-(lipoyl)lysine + NADH + H+ (R07618, EC 1.8.1.4). Catalysed by dihydrolipoyl dehydrogenase: lpdA (MG292_08240), lpdA (MG292_10380).
Step 4: Succinyl-CoA <=> Succinate. ATP + Succinate + CoA <=> ADP + Orthophosphate + Succinyl-CoA (R00405, EC 6.2.1.5). Catalysed by succinyl-CoA synthetase alpha subunit: sucD (MG292_08775); succinyl-CoA synthetase beta subunit: sucC (MG292_06450).
Step 5: Succinate <=> Fumarate. Quinone + Succinate <=> Hydroquinone + Fumarate (R02164, EC 1.3.5.1). Catalysed by succinate dehydrogenase flavoprotein subunit: MG292_03820; succinate dehydrogenase iron-sulfur subunit: MG292_03825.
Step 6: Fumarate <=> (S)-Malate. (S)-Malate <=> Fumarate + H2O (R01082, EC 4.2.1.2). Catalysed by fumarate hydratase, class I: MG292_03360.
Step 7: (S)-Malate <=> Oxaloacetate. (S)-Malate + NAD+ <=> Oxaloacetate + NADH + H+ (R00342, EC 1.1.1.37). Catalysed by malate dehydrogenase: mdh (MG292_11115). Alternatively: (S)-Malate + Quinone <=> Oxaloacetate + Hydroquinone (R00361, EC 1.1.5.4). Catalysed by malate dehydrogenase (quinone): MG292_07390.

Glycolysis, core module involving three-carbon compounds (module M00002, complete in this genome):
Step 1: Glycerone phosphate <=> D-Glyceraldehyde 3-phosphate. D-Glyceraldehyde 3-phosphate <=> Glycerone phosphate (R01015, EC 5.3.1.1). Catalysed by triosephosphate isomerase (TIM): tpiA (MG292_09140).
Step 2: D-Glyceraldehyde 3-phosphate <=> 3-Phospho-D-glyceroyl phosphate. D-Glyceraldehyde 3-phosphate + Orthophosphate + NAD+ <=> 3-Phospho-D-glyceroyl phosphate + NADH + H+ (R01061, EC 1.2.1.12). Catalysed by glyceraldehyde 3-phosphate dehydrogenase (phosphorylating): gap (MG292_09685), gap (MG292_10995).
Step 3: 3-Phospho-D-glyceroyl phosphate <=> 3-Phospho-D-glycerate. ATP + 3-Phospho-D-glycerate <=> ADP + 3-Phospho-D-glyceroyl phosphate (R01512, EC 2.7.2.3). Catalysed by phosphoglycerate kinase: MG292_03220.
Step 4: 3-Phospho-D-glycerate <=> 2-Phospho-D-glycerate. 2-Phospho-D-glycerate <=> 3-Phospho-D-glycerate (R01518, EC 5.4.2.12). Catalysed by 2,3-bisphosphoglycerate-independent phosphoglycerate mutase: gpmI (MG292_01045).
Step 5: 2-Phospho-D-glycerate <=> Phosphoenolpyruvate. 2-Phospho-D-glycerate <=> Phosphoenolpyruvate + H2O (R00658, EC 4.2.1.11). Catalysed by enolase 1/2/3: eno (MG292_05540).
Step 6: Phosphoenolpyruvate <=> Pyruvate. ATP + Pyruvate <=> ADP + Phosphoenolpyruvate (R00200, EC 2.7.1.40). Catalysed by pyruvate kinase: pyk (MG292_03670).

Threonine biosynthesis, aspartate => homoserine => threonine (module M00018, complete in this genome):
Step 1: L-Aspartate <=> 4-Phospho-L-aspartate. Reaction R00480 (MG292_01660, thrA), as in step 1 of module M00527.
Step 2: 4-Phospho-L-aspartate <=> L-Aspartate 4-semialdehyde. Reaction R02291 (MG292_04300), as in step 2 of module M00527.
Step 3: L-Aspartate 4-semialdehyde <=> L-Homoserine. L-Homoserine + NAD+ <=> L-Aspartate 4-semialdehyde + NADH + H+ (R01773, EC 1.1.1.3). Catalysed by bifunctional aspartokinase / homoserine dehydrogenase 1: thrA. Alternatively: L-Homoserine + NADP+ <=> L-Aspartate 4-semialdehyde + NADPH + H+ (R01775, EC 1.1.1.3). Catalysed by bifunctional aspartokinase / homoserine dehydrogenase 1: thrA.
Step 4: L-Homoserine <=> O-Phospho-L-homoserine. ATP + L-Homoserine <=> ADP + O-Phospho-L-homoserine (R01771, EC 2.7.1.39). Catalysed by homoserine kinase: MG292_08065.
Step 5: O-Phospho-L-homoserine <=> L-Threonine. O-Phospho-L-homoserine + H2O <=> L-Threonine + Orthophosphate (R01466, EC 4.2.3.1). Catalysed by threonine synthase: thrC (MG292_08060).

Guanine ribonucleotide biosynthesis, IMP => GDP,GTP (module M00050, complete in this genome):
Step 1: IMP <=> Xanthosine 5'-phosphate. IMP + NAD+ + H2O <=> Xanthosine 5'-phosphate + NADH + H+ (R01130, EC 1.1.1.205). Catalysed by IMP dehydrogenase: guaB (MG292_06395).
